Carnobacterium_maltaromaticum_A39_bc83_testmultiplegenomes (TheMEMOLab/SalmonMicrobialGenomeAtlas_SMGA): Transport (part 1 of 2)
Organism: Carnobacterium maltaromaticum
121 reactions and 247 genes.
The model file names no subsystems; reactions are grouped by the subsystem or pathway that their identifiers have in BiGG, VMH, KEGG or MetaCyc, so a group may be only a fragment of its pathway.

1. trehalose transport via PEP Pyr PTS (R_rxn02005)
   Trehalose [extracellular space] + Phosphoenolpyruvate [cytosol] <=> Pyruvate [cytosol] + Alpha,alpha'-Trehalose 6-phosphate [cytosol]
   Genes: (Carnobacterium_maltaromaticum_A39_bc83__testmultiplegenomes.RAST.CDS.4152 or Carnobacterium_maltaromaticum_A39_bc83__testmultiplegenomes.RAST.CDS.4153) or (Carnobacterium_maltaromaticum_A39_bc83__testmultiplegenomes.RAST.CDS.4153 or Carnobacterium_maltaromaticum_A39_bc83__testmultiplegenomes.RAST.CDS.4152) or Carnobacterium_maltaromaticum_A39_bc83__testmultiplegenomes.RAST.CDS.2654

2. N Acetyl D glucosamine transport via PEP Pyr PTS (R_rxn05485)
   N-Acetyl-D-glucosamine [extracellular space] + Phosphoenolpyruvate [cytosol] <=> Pyruvate [cytosol] + N-Acetyl-D-glucosamine 6-phosphate [cytosol]
   Genes: Carnobacterium_maltaromaticum_A39_bc83__testmultiplegenomes.RAST.CDS.2654

3. arbutin transport via PEP Pyr PTS (R_rxn05501)
   Arbutin [extracellular space] + Phosphoenolpyruvate [cytosol] <=> Pyruvate [cytosol] + Arbutin 6-phosphate [cytosol]
   Genes: Carnobacterium_maltaromaticum_A39_bc83__testmultiplegenomes.RAST.CDS.2654

4. cellobiose transport via PEP Pyr PTS (R_rxn05518)
   Cellobiose [extracellular space] + Phosphoenolpyruvate [cytosol] <=> Pyruvate [cytosol] + 6-Phospho-beta-D-glucosyl-(1,4)-D-glucose [cytosol]
   Genes: (Carnobacterium_maltaromaticum_A39_bc83__testmultiplegenomes.RAST.CDS.3510 or Carnobacterium_maltaromaticum_A39_bc83__testmultiplegenomes.RAST.CDS.221 or Carnobacterium_maltaromaticum_A39_bc83__testmultiplegenomes.RAST.CDS.2853 or Carnobacterium_maltaromaticum_A39_bc83__testmultiplegenomes.RAST.CDS.2855 or Carnobacterium_maltaromaticum_A39_bc83__testmultiplegenomes.RAST.CDS.3210 or Carnobacterium_maltaromaticum_A39_bc83__testmultiplegenomes.RAST.CDS.2854 or Carnobacterium_maltaromaticum_A39_bc83__testmultiplegenomes.RAST.CDS.3661 or Carnobacterium_maltaromaticum_A39_bc83__testmultiplegenomes.RAST.CDS.3733) or (Carnobacterium_maltaromaticum_A39_bc83__testmultiplegenomes.RAST.CDS.1511 or Carnobacterium_maltaromaticum_A39_bc83__testmultiplegenomes.RAST.CDS.3830 or Carnobacterium_maltaromaticum_A39_bc83__testmultiplegenomes.RAST.CDS.846 or Carnobacterium_maltaromaticum_A39_bc83__testmultiplegenomes.RAST.CDS.3508 or Carnobacterium_maltaromaticum_A39_bc83__testmultiplegenomes.RAST.CDS.3360 or Carnobacterium_maltaromaticum_A39_bc83__testmultiplegenomes.RAST.CDS.3397 or Carnobacterium_maltaromaticum_A39_bc83__testmultiplegenomes.RAST.CDS.758 or Carnobacterium_maltaromaticum_A39_bc83__testmultiplegenomes.RAST.CDS.1162 or Carnobacterium_maltaromaticum_A39_bc83__testmultiplegenomes.RAST.CDS.3209 or Carnobacterium_maltaromaticum_A39_bc83__testmultiplegenomes.RAST.CDS.3359 or Carnobacterium_maltaromaticum_A39_bc83__testmultiplegenomes.RAST.CDS.3732 or Carnobacterium_maltaromaticum_A39_bc83__testmultiplegenomes.RAST.CDS.3660 or Carnobacterium_maltaromaticum_A39_bc83__testmultiplegenomes.RAST.CDS.1161 or Carnobacterium_maltaromaticum_A39_bc83__testmultiplegenomes.RAST.CDS.3652 or Carnobacterium_maltaromaticum_A39_bc83__testmultiplegenomes.RAST.CDS.2856 or Carnobacterium_maltaromaticum_A39_bc83__testmultiplegenomes.RAST.CDS.3509 or Carnobacterium_maltaromaticum_A39_bc83__testmultiplegenomes.RAST.CDS.161 or Carnobacterium_maltaromaticum_A39_bc83__testmultiplegenomes.RAST.CDS.219 or Carnobacterium_maltaromaticum_A39_bc83__testmultiplegenomes.RAST.CDS.847 or Carnobacterium_maltaromaticum_A39_bc83__testmultiplegenomes.RAST.CDS.3375) or (Carnobacterium_maltaromaticum_A39_bc83__testmultiplegenomes.RAST.CDS.2852 or Carnobacterium_maltaromaticum_A39_bc83__testmultiplegenomes.RAST.CDS.763 or Carnobacterium_maltaromaticum_A39_bc83__testmultiplegenomes.RAST.CDS.3121)

5. D fructose transport via PEP Pyr PTS (R_rxn05560)
   D-Fructose [extracellular space] + Phosphoenolpyruvate [cytosol] <=> Pyruvate [cytosol] + D-Fructose 1-phosphate [cytosol]
   Genes: (Carnobacterium_maltaromaticum_A39_bc83__testmultiplegenomes.RAST.CDS.2252 or Carnobacterium_maltaromaticum_A39_bc83__testmultiplegenomes.RAST.CDS.2253 or Carnobacterium_maltaromaticum_A39_bc83__testmultiplegenomes.RAST.CDS.2254) or Carnobacterium_maltaromaticum_A39_bc83__testmultiplegenomes.RAST.CDS.2654 or (Carnobacterium_maltaromaticum_A39_bc83__testmultiplegenomes.RAST.CDS.2254 or Carnobacterium_maltaromaticum_A39_bc83__testmultiplegenomes.RAST.CDS.2252 or Carnobacterium_maltaromaticum_A39_bc83__testmultiplegenomes.RAST.CDS.2253) or (Carnobacterium_maltaromaticum_A39_bc83__testmultiplegenomes.RAST.CDS.2254 or Carnobacterium_maltaromaticum_A39_bc83__testmultiplegenomes.RAST.CDS.2253 or Carnobacterium_maltaromaticum_A39_bc83__testmultiplegenomes.RAST.CDS.2252)

6. Galactitol transport via PEP Pyr PTS (R_rxn05567)
   Galactitol [extracellular space] + Phosphoenolpyruvate [cytosol] <=> Pyruvate [cytosol] + Galactitol 1-phosphate [cytosol]
   Genes: (Carnobacterium_maltaromaticum_A39_bc83__testmultiplegenomes.RAST.CDS.141 and Carnobacterium_maltaromaticum_A39_bc83__testmultiplegenomes.RAST.CDS.2654) or Carnobacterium_maltaromaticum_A39_bc83__testmultiplegenomes.RAST.CDS.142 or Carnobacterium_maltaromaticum_A39_bc83__testmultiplegenomes.RAST.CDS.143

7. D glucosamine transport via PEP Pyr PTS (R_rxn05569)
   D-Glucosamine [extracellular space] + Phosphoenolpyruvate [cytosol] <=> Pyruvate [cytosol] + D-Glucosamine 6-phosphate [cytosol]
   Genes: Carnobacterium_maltaromaticum_A39_bc83__testmultiplegenomes.RAST.CDS.2654

8. maltose transport via PEP Pyr PTS (R_rxn05607)
   Maltose [extracellular space] + Phosphoenolpyruvate [cytosol] <=> Pyruvate [cytosol] + Maltose 6'-phosphate [cytosol]
   Genes: Carnobacterium_maltaromaticum_A39_bc83__testmultiplegenomes.RAST.CDS.2654 or Carnobacterium_maltaromaticum_A39_bc83__testmultiplegenomes.RAST.CDS.432 or (Carnobacterium_maltaromaticum_A39_bc83__testmultiplegenomes.RAST.CDS.852 or Carnobacterium_maltaromaticum_A39_bc83__testmultiplegenomes.RAST.CDS.851) or (Carnobacterium_maltaromaticum_A39_bc83__testmultiplegenomes.RAST.CDS.851 or Carnobacterium_maltaromaticum_A39_bc83__testmultiplegenomes.RAST.CDS.852) or Carnobacterium_maltaromaticum_A39_bc83__testmultiplegenomes.RAST.CDS.432

9. D mannose transport via PEP Pyr PTS (R_rxn05610)
   D-Mannose [extracellular space] + Phosphoenolpyruvate [cytosol] <=> Pyruvate [cytosol] + D-Mannose 6-phosphate [cytosol]
   Genes: (Carnobacterium_maltaromaticum_A39_bc83__testmultiplegenomes.RAST.CDS.1146 or Carnobacterium_maltaromaticum_A39_bc83__testmultiplegenomes.RAST.CDS.133 or Carnobacterium_maltaromaticum_A39_bc83__testmultiplegenomes.RAST.CDS.134 or Carnobacterium_maltaromaticum_A39_bc83__testmultiplegenomes.RAST.CDS.4191) or Carnobacterium_maltaromaticum_A39_bc83__testmultiplegenomes.RAST.CDS.2654 or Carnobacterium_maltaromaticum_A39_bc83__testmultiplegenomes.RAST.CDS.4276 or (Carnobacterium_maltaromaticum_A39_bc83__testmultiplegenomes.RAST.CDS.1140 or Carnobacterium_maltaromaticum_A39_bc83__testmultiplegenomes.RAST.CDS.130) or (Carnobacterium_maltaromaticum_A39_bc83__testmultiplegenomes.RAST.CDS.130 or Carnobacterium_maltaromaticum_A39_bc83__testmultiplegenomes.RAST.CDS.4277 or Carnobacterium_maltaromaticum_A39_bc83__testmultiplegenomes.RAST.CDS.1143) or (Carnobacterium_maltaromaticum_A39_bc83__testmultiplegenomes.RAST.CDS.4278 or Carnobacterium_maltaromaticum_A39_bc83__testmultiplegenomes.RAST.CDS.1144 or Carnobacterium_maltaromaticum_A39_bc83__testmultiplegenomes.RAST.CDS.132 or Carnobacterium_maltaromaticum_A39_bc83__testmultiplegenomes.RAST.CDS.4190 or Carnobacterium_maltaromaticum_A39_bc83__testmultiplegenomes.RAST.CDS.1145 or Carnobacterium_maltaromaticum_A39_bc83__testmultiplegenomes.RAST.CDS.131) or Carnobacterium_maltaromaticum_A39_bc83__testmultiplegenomes.RAST.CDS.4198

10. mannitol transport via PEP Pyr PTS (R_rxn05617)
   D-Mannitol [extracellular space] + Phosphoenolpyruvate [cytosol] <=> Pyruvate [cytosol] + D-Mannitol 1-phosphate [cytosol]
   Genes: Carnobacterium_maltaromaticum_A39_bc83__testmultiplegenomes.RAST.CDS.2654 or (Carnobacterium_maltaromaticum_A39_bc83__testmultiplegenomes.RAST.CDS.2065 or Carnobacterium_maltaromaticum_A39_bc83__testmultiplegenomes.RAST.CDS.297 or Carnobacterium_maltaromaticum_A39_bc83__testmultiplegenomes.RAST.CDS.298) or (Carnobacterium_maltaromaticum_A39_bc83__testmultiplegenomes.RAST.CDS.2065 or Carnobacterium_maltaromaticum_A39_bc83__testmultiplegenomes.RAST.CDS.297 or Carnobacterium_maltaromaticum_A39_bc83__testmultiplegenomes.RAST.CDS.298) or Carnobacterium_maltaromaticum_A39_bc83__testmultiplegenomes.RAST.CDS.2063

11. salicin transport via PEP Pyr PTS (R_rxn05647)
   Salicin [extracellular space] + Phosphoenolpyruvate [cytosol] <=> Pyruvate [cytosol] + salc6p [cytosol]
   Genes: Carnobacterium_maltaromaticum_A39_bc83__testmultiplegenomes.RAST.CDS.2654

12. sucrose transport via PEP Pyr PTS (R_rxn05655)
   Sucrose [extracellular space] + Phosphoenolpyruvate [cytosol] <=> Pyruvate [cytosol] + Sucrose 6-phosphate [cytosol]
   Genes: Carnobacterium_maltaromaticum_A39_bc83__testmultiplegenomes.RAST.CDS.579 or Carnobacterium_maltaromaticum_A39_bc83__testmultiplegenomes.RAST.CDS.579 or Carnobacterium_maltaromaticum_A39_bc83__testmultiplegenomes.RAST.CDS.2654

13. N acetylmuramate transport via PEP Pyr PTS periplasm (R_rxn08048)
   N-Acetylmuramate [extracellular space] + Phosphoenolpyruvate [cytosol] <=> Pyruvate [cytosol] + N-acetylmuramate 6-phosphate [cytosol]
   Genes: (Carnobacterium_maltaromaticum_A39_bc83__testmultiplegenomes.RAST.CDS.815 or Carnobacterium_maltaromaticum_A39_bc83__testmultiplegenomes.RAST.CDS.816 or Carnobacterium_maltaromaticum_A39_bc83__testmultiplegenomes.RAST.CDS.814) or (Carnobacterium_maltaromaticum_A39_bc83__testmultiplegenomes.RAST.CDS.814 or Carnobacterium_maltaromaticum_A39_bc83__testmultiplegenomes.RAST.CDS.816 or Carnobacterium_maltaromaticum_A39_bc83__testmultiplegenomes.RAST.CDS.815)

14. Fructose transport via PEP Pyr PTS f6p generating periplasm (R_rxn08535)
   D-Fructose [extracellular space] + Phosphoenolpyruvate [cytosol] <=> Pyruvate [cytosol] + D-Fructose 6-phosphate [cytosol]
   Genes: Carnobacterium_maltaromaticum_A39_bc83__testmultiplegenomes.RAST.CDS.4198

15. D sorbitol transport via PEP Pyr PTS periplasm (R_rxn09242)
   D-Sorbitol [extracellular space] + Phosphoenolpyruvate [cytosol] <=> Pyruvate [cytosol] + D-Sorbitol 6-phosphate [cytosol]
   Genes: Carnobacterium_maltaromaticum_A39_bc83__testmultiplegenomes.RAST.CDS.2654 or Carnobacterium_maltaromaticum_A39_bc83__testmultiplegenomes.RAST.CDS.893

16. phosphate transporting ATPase (R_rxn05145), EC 3.6.3.27, 3.A.1.7.-, 7.3.2.1
   ATP [cytosol] + H2O [cytosol] + Phosphate [extracellular space] => ADP [cytosol] + 2 Phosphate [cytosol] + H+ [cytosol]
   Genes: (Carnobacterium_maltaromaticum_A39_bc83__testmultiplegenomes.RAST.CDS.3020 or Carnobacterium_maltaromaticum_A39_bc83__testmultiplegenomes.RAST.CDS.3021 or Carnobacterium_maltaromaticum_A39_bc83__testmultiplegenomes.RAST.CDS.3022) or Carnobacterium_maltaromaticum_A39_bc83__testmultiplegenomes.RAST.CDS.3019 or (Carnobacterium_maltaromaticum_A39_bc83__testmultiplegenomes.RAST.CDS.3014 or Carnobacterium_maltaromaticum_A39_bc83__testmultiplegenomes.RAST.CDS.3015 or Carnobacterium_maltaromaticum_A39_bc83__testmultiplegenomes.RAST.CDS.3013) or (Carnobacterium_maltaromaticum_A39_bc83__testmultiplegenomes.RAST.CDS.957 or Carnobacterium_maltaromaticum_A39_bc83__testmultiplegenomes.RAST.CDS.3599 or Carnobacterium_maltaromaticum_A39_bc83__testmultiplegenomes.RAST.CDS.2257 or Carnobacterium_maltaromaticum_A39_bc83__testmultiplegenomes.RAST.CDS.739 or Carnobacterium_maltaromaticum_A39_bc83__testmultiplegenomes.RAST.CDS.3391 or Carnobacterium_maltaromaticum_A39_bc83__testmultiplegenomes.RAST.CDS.172 or Carnobacterium_maltaromaticum_A39_bc83__testmultiplegenomes.RAST.CDS.1108 or Carnobacterium_maltaromaticum_A39_bc83__testmultiplegenomes.RAST.CDS.3336 or Carnobacterium_maltaromaticum_A39_bc83__testmultiplegenomes.RAST.CDS.3987 or Carnobacterium_maltaromaticum_A39_bc83__testmultiplegenomes.RAST.CDS.174 or Carnobacterium_maltaromaticum_A39_bc83__testmultiplegenomes.RAST.CDS.175 or Carnobacterium_maltaromaticum_A39_bc83__testmultiplegenomes.RAST.CDS.3402) or Carnobacterium_maltaromaticum_A39_bc83__testmultiplegenomes.RAST.CDS.3018

17. Heme transport via ABC system (R_rxn05148)
   ATP [cytosol] + H2O [cytosol] + Protoheme [extracellular space] <=> ADP [cytosol] + Phosphate [cytosol] + H+ [cytosol] + Protoheme [cytosol]
   Genes: unknown gene

18. ABC type manganese permease complex (R_rxn05149), EC 3.6.3.35, 3.A.1.15.-, 7.2.2.c
   ATP [cytosol] + H2O [cytosol] + Manganese [extracellular space] => ADP [cytosol] + Phosphate [cytosol] + H+ [cytosol] + Manganese [cytosol]
   Genes: Carnobacterium_maltaromaticum_A39_bc83__testmultiplegenomes.RAST.CDS.3653 and Carnobacterium_maltaromaticum_A39_bc83__testmultiplegenomes.RAST.CDS.3654 and Carnobacterium_maltaromaticum_A39_bc83__testmultiplegenomes.RAST.CDS.3655

19. zinc transport via ABC system (R_rxn05150), EC 3.A.1.15.-, 7.2.2.s
   ATP [cytosol] + H2O [cytosol] + Zinc [extracellular space] => ADP [cytosol] + Phosphate [cytosol] + H+ [cytosol] + Zinc [cytosol]
   Genes: Carnobacterium_maltaromaticum_A39_bc83__testmultiplegenomes.RAST.CDS.687 or (Carnobacterium_maltaromaticum_A39_bc83__testmultiplegenomes.RAST.CDS.478 or Carnobacterium_maltaromaticum_A39_bc83__testmultiplegenomes.RAST.CDS.479) or Carnobacterium_maltaromaticum_A39_bc83__testmultiplegenomes.RAST.CDS.477 or (Carnobacterium_maltaromaticum_A39_bc83__testmultiplegenomes.RAST.CDS.476 or Carnobacterium_maltaromaticum_A39_bc83__testmultiplegenomes.RAST.CDS.475)

20. ATP phosphohydrolase polar amino acid importing (R_rxn05155), EC 3.6.3.21, 7.4.2.1
   ATP [cytosol] + H2O [cytosol] + L-Glutamine [extracellular space] => ADP [cytosol] + Phosphate [cytosol] + H+ [cytosol] + L-Glutamine [cytosol]
   Genes: (Carnobacterium_maltaromaticum_A39_bc83__testmultiplegenomes.RAST.CDS.660 or Carnobacterium_maltaromaticum_A39_bc83__testmultiplegenomes.RAST.CDS.661 or Carnobacterium_maltaromaticum_A39_bc83__testmultiplegenomes.RAST.CDS.1175 or Carnobacterium_maltaromaticum_A39_bc83__testmultiplegenomes.RAST.CDS.1176) or (Carnobacterium_maltaromaticum_A39_bc83__testmultiplegenomes.RAST.CDS.661 or Carnobacterium_maltaromaticum_A39_bc83__testmultiplegenomes.RAST.CDS.660)

21. TRANS RXNBWI 115637cemaizeexpGLN (R_rxn09678)
   L-Glutamine [extracellular space] + H+ [extracellular space] <=> H+ [cytosol] + L-Glutamine [cytosol]
   Genes: unknown gene

22. ATP phosphohydrolase glycerol 3 phosphate importing (R_rxn05158), EC 3.6.3.20, 7.6.2.j
   ATP [cytosol] + H2O [cytosol] + Glycerol 3-phosphate [extracellular space] => ADP [cytosol] + Phosphate [cytosol] + H+ [cytosol] + Glycerol 3-phosphate [cytosol]
   Genes: (Carnobacterium_maltaromaticum_A39_bc83__testmultiplegenomes.RAST.CDS.3523 or Carnobacterium_maltaromaticum_A39_bc83__testmultiplegenomes.RAST.CDS.3524) or Carnobacterium_maltaromaticum_A39_bc83__testmultiplegenomes.RAST.CDS.3519 or Carnobacterium_maltaromaticum_A39_bc83__testmultiplegenomes.RAST.CDS.3520 or (Carnobacterium_maltaromaticum_A39_bc83__testmultiplegenomes.RAST.CDS.3521 or Carnobacterium_maltaromaticum_A39_bc83__testmultiplegenomes.RAST.CDS.3522)

23. choline transport via ABC system (R_rxn05159)
   ATP [cytosol] + H2O [cytosol] + Choline [extracellular space] => ADP [cytosol] + Phosphate [cytosol] + H+ [cytosol] + Choline [cytosol]
   Genes: (Carnobacterium_maltaromaticum_A39_bc83__testmultiplegenomes.RAST.CDS.3130 or Carnobacterium_maltaromaticum_A39_bc83__testmultiplegenomes.RAST.CDS.3131) or (Carnobacterium_maltaromaticum_A39_bc83__testmultiplegenomes.RAST.CDS.1664 or Carnobacterium_maltaromaticum_A39_bc83__testmultiplegenomes.RAST.CDS.1665) or Carnobacterium_maltaromaticum_A39_bc83__testmultiplegenomes.RAST.CDS.1666 or Carnobacterium_maltaromaticum_A39_bc83__testmultiplegenomes.RAST.CDS.1668

24. monosaccharide transporting ATPase (R_rxn05160), EC 3.6.3.17
   ATP [cytosol] + H2O [cytosol] + D-Ribose [extracellular space] => ADP [cytosol] + Phosphate [cytosol] + H+ [cytosol] + D-Ribose [cytosol]
   Genes: Carnobacterium_maltaromaticum_A39_bc83__testmultiplegenomes.RAST.CDS.3242 or Carnobacterium_maltaromaticum_A39_bc83__testmultiplegenomes.RAST.CDS.3241 or Carnobacterium_maltaromaticum_A39_bc83__testmultiplegenomes.RAST.CDS.3244 or Carnobacterium_maltaromaticum_A39_bc83__testmultiplegenomes.RAST.CDS.3243

25. nonpolar amino acid transporting ATPase (R_rxn05161), EC 3.6.3.22
   ATP [cytosol] + H2O [cytosol] + L-Leucine [extracellular space] => ADP [cytosol] + Phosphate [cytosol] + H+ [cytosol] + L-Leucine [cytosol]
   Genes: (Carnobacterium_maltaromaticum_A39_bc83__testmultiplegenomes.RAST.CDS.969 or Carnobacterium_maltaromaticum_A39_bc83__testmultiplegenomes.RAST.CDS.970) or Carnobacterium_maltaromaticum_A39_bc83__testmultiplegenomes.RAST.CDS.971 or (Carnobacterium_maltaromaticum_A39_bc83__testmultiplegenomes.RAST.CDS.967 or Carnobacterium_maltaromaticum_A39_bc83__testmultiplegenomes.RAST.CDS.966) or Carnobacterium_maltaromaticum_A39_bc83__testmultiplegenomes.RAST.CDS.968 or Carnobacterium_maltaromaticum_A39_bc83__testmultiplegenomes.RAST.CDS.972

26. TRANS RXNBWI 115637cemaizeexpLEU (R_rxn05243)
   H+ [extracellular space] + L-Leucine [extracellular space] <=> H+ [cytosol] + L-Leucine [cytosol]
   Genes: unknown gene

27. putrescine transport via ABC system (R_rxn05163), EC 3.6.3.31
   ATP [cytosol] + H2O [cytosol] + Putrescine [extracellular space] => ADP [cytosol] + Phosphate [cytosol] + H+ [cytosol] + Putrescine [cytosol]
   Genes: (Carnobacterium_maltaromaticum_A39_bc83__testmultiplegenomes.RAST.CDS.3996 or Carnobacterium_maltaromaticum_A39_bc83__testmultiplegenomes.RAST.CDS.3995 or Carnobacterium_maltaromaticum_A39_bc83__testmultiplegenomes.RAST.CDS.457) or (Carnobacterium_maltaromaticum_A39_bc83__testmultiplegenomes.RAST.CDS.3993 or Carnobacterium_maltaromaticum_A39_bc83__testmultiplegenomes.RAST.CDS.458 or Carnobacterium_maltaromaticum_A39_bc83__testmultiplegenomes.RAST.CDS.459 or Carnobacterium_maltaromaticum_A39_bc83__testmultiplegenomes.RAST.CDS.3992) or (Carnobacterium_maltaromaticum_A39_bc83__testmultiplegenomes.RAST.CDS.455 or Carnobacterium_maltaromaticum_A39_bc83__testmultiplegenomes.RAST.CDS.3994) or (Carnobacterium_maltaromaticum_A39_bc83__testmultiplegenomes.RAST.CDS.3997 or Carnobacterium_maltaromaticum_A39_bc83__testmultiplegenomes.RAST.CDS.456)

28. Transport of putrescine extracellular (R_rxn05687)
   H+ [extracellular space] + Putrescine [extracellular space] <=> H+ [cytosol] + Putrescine [cytosol]
   Genes: unknown gene

29. nonpolar amino acid transporting ATPase (R_rxn05168), EC 3.6.3.22
   ATP [cytosol] + H2O [cytosol] + L-Valine [extracellular space] => ADP [cytosol] + Phosphate [cytosol] + H+ [cytosol] + L-Valine [cytosol]
   Genes: (Carnobacterium_maltaromaticum_A39_bc83__testmultiplegenomes.RAST.CDS.969 or Carnobacterium_maltaromaticum_A39_bc83__testmultiplegenomes.RAST.CDS.970) or Carnobacterium_maltaromaticum_A39_bc83__testmultiplegenomes.RAST.CDS.971 or (Carnobacterium_maltaromaticum_A39_bc83__testmultiplegenomes.RAST.CDS.967 or Carnobacterium_maltaromaticum_A39_bc83__testmultiplegenomes.RAST.CDS.966) or Carnobacterium_maltaromaticum_A39_bc83__testmultiplegenomes.RAST.CDS.968 or Carnobacterium_maltaromaticum_A39_bc83__testmultiplegenomes.RAST.CDS.972

30. TRANS RXNBWI 115637cemaizeexpVAL (R_rxn05669)
   H+ [extracellular space] + L-Valine [extracellular space] <=> H+ [cytosol] + L-Valine [cytosol]
   Genes: unknown gene

31. TRANS RXNAVI 26732cebrachyexpCPD 3609 (R_rxn05170), EC 3.6.3.18, 3.6.3.19, 3.A.1.1.-
   ATP [cytosol] + H2O [cytosol] + Maltose [extracellular space] => ADP [cytosol] + Phosphate [cytosol] + H+ [cytosol] + Maltose [cytosol]
   Genes: Carnobacterium_maltaromaticum_A39_bc83__testmultiplegenomes.RAST.CDS.2784 or (Carnobacterium_maltaromaticum_A39_bc83__testmultiplegenomes.RAST.CDS.2612 or Carnobacterium_maltaromaticum_A39_bc83__testmultiplegenomes.RAST.CDS.486 or Carnobacterium_maltaromaticum_A39_bc83__testmultiplegenomes.RAST.CDS.487) or (Carnobacterium_maltaromaticum_A39_bc83__testmultiplegenomes.RAST.CDS.2783 or Carnobacterium_maltaromaticum_A39_bc83__testmultiplegenomes.RAST.CDS.2782 or Carnobacterium_maltaromaticum_A39_bc83__testmultiplegenomes.RAST.CDS.2781) or Carnobacterium_maltaromaticum_A39_bc83__testmultiplegenomes.RAST.CDS.2613 or (Carnobacterium_maltaromaticum_A39_bc83__testmultiplegenomes.RAST.CDS.2780 or Carnobacterium_maltaromaticum_A39_bc83__testmultiplegenomes.RAST.CDS.2779)

32. nonpolar amino acid transporting ATPase (R_rxn05179), EC 3.6.3.22
   ATP [cytosol] + H2O [cytosol] + L-Isoleucine [extracellular space] => ADP [cytosol] + Phosphate [cytosol] + H+ [cytosol] + L-Isoleucine [cytosol]
   Genes: (Carnobacterium_maltaromaticum_A39_bc83__testmultiplegenomes.RAST.CDS.970 or Carnobacterium_maltaromaticum_A39_bc83__testmultiplegenomes.RAST.CDS.969) or Carnobacterium_maltaromaticum_A39_bc83__testmultiplegenomes.RAST.CDS.971 or (Carnobacterium_maltaromaticum_A39_bc83__testmultiplegenomes.RAST.CDS.966 or Carnobacterium_maltaromaticum_A39_bc83__testmultiplegenomes.RAST.CDS.967) or Carnobacterium_maltaromaticum_A39_bc83__testmultiplegenomes.RAST.CDS.968 or Carnobacterium_maltaromaticum_A39_bc83__testmultiplegenomes.RAST.CDS.972

33. TRANS RXNBWI 115637cemaizeexpILE (R_rxn05244)
   H+ [extracellular space] + L-Isoleucine [extracellular space] <=> H+ [cytosol] + L-Isoleucine [cytosol]
   Genes: unknown gene

34. Glycine betaine transport via ABC system (R_rxn05181), EC 3.A.1.12.-
   ATP [cytosol] + H2O [cytosol] + Glycine betaine [extracellular space] => ADP [cytosol] + Phosphate [cytosol] + H+ [cytosol] + Glycine betaine [cytosol]
   Genes: (Carnobacterium_maltaromaticum_A39_bc83__testmultiplegenomes.RAST.CDS.1171 or Carnobacterium_maltaromaticum_A39_bc83__testmultiplegenomes.RAST.CDS.1170 or Carnobacterium_maltaromaticum_A39_bc83__testmultiplegenomes.RAST.CDS.1630) or ((Carnobacterium_maltaromaticum_A39_bc83__testmultiplegenomes.RAST.CDS.1171 or Carnobacterium_maltaromaticum_A39_bc83__testmultiplegenomes.RAST.CDS.1170 or Carnobacterium_maltaromaticum_A39_bc83__testmultiplegenomes.RAST.CDS.1630) and (Carnobacterium_maltaromaticum_A39_bc83__testmultiplegenomes.RAST.CDS.1628 or Carnobacterium_maltaromaticum_A39_bc83__testmultiplegenomes.RAST.CDS.1169 or Carnobacterium_maltaromaticum_A39_bc83__testmultiplegenomes.RAST.CDS.1627 or Carnobacterium_maltaromaticum_A39_bc83__testmultiplegenomes.RAST.CDS.1168) and (Carnobacterium_maltaromaticum_A39_bc83__testmultiplegenomes.RAST.CDS.1629 or Carnobacterium_maltaromaticum_A39_bc83__testmultiplegenomes.RAST.CDS.1169 or Carnobacterium_maltaromaticum_A39_bc83__testmultiplegenomes.RAST.CDS.1168))

35. D methionine transport via ABC system (R_rxn05183), EC 7.4.2.j
   ATP [cytosol] + H2O [cytosol] + D-Methionine [extracellular space] => ADP [cytosol] + Phosphate [cytosol] + H+ [cytosol] + D-Methionine [cytosol]
   Genes: (Carnobacterium_maltaromaticum_A39_bc83__testmultiplegenomes.RAST.CDS.1106 or Carnobacterium_maltaromaticum_A39_bc83__testmultiplegenomes.RAST.CDS.1105 or Carnobacterium_maltaromaticum_A39_bc83__testmultiplegenomes.RAST.CDS.3227) and (Carnobacterium_maltaromaticum_A39_bc83__testmultiplegenomes.RAST.CDS.3229 or Carnobacterium_maltaromaticum_A39_bc83__testmultiplegenomes.RAST.CDS.205 or Carnobacterium_maltaromaticum_A39_bc83__testmultiplegenomes.RAST.CDS.1107 or Carnobacterium_maltaromaticum_A39_bc83__testmultiplegenomes.RAST.CDS.3228)

36. Choline ABC transport (R_rxn05184)
   ATP [cytosol] + H2O [cytosol] + Choline sulfate [extracellular space] => ADP [cytosol] + Phosphate [cytosol] + H+ [cytosol] + Choline sulfate [cytosol]
   Genes: Carnobacterium_maltaromaticum_A39_bc83__testmultiplegenomes.RAST.CDS.1664 or Carnobacterium_maltaromaticum_A39_bc83__testmultiplegenomes.RAST.CDS.1665

37. ferrichrome transport via ABC system (R_rxn05188)
   ATP [cytosol] + H2O [cytosol] + Ferrichrome [extracellular space] => ADP [cytosol] + Phosphate [cytosol] + H+ [cytosol] + Ferrichrome [cytosol]
   Genes: (Carnobacterium_maltaromaticum_A39_bc83__testmultiplegenomes.RAST.CDS.1932 or Carnobacterium_maltaromaticum_A39_bc83__testmultiplegenomes.RAST.CDS.3479 or Carnobacterium_maltaromaticum_A39_bc83__testmultiplegenomes.RAST.CDS.1933) or (Carnobacterium_maltaromaticum_A39_bc83__testmultiplegenomes.RAST.CDS.1445 and (Carnobacterium_maltaromaticum_A39_bc83__testmultiplegenomes.RAST.CDS.1442 or Carnobacterium_maltaromaticum_A39_bc83__testmultiplegenomes.RAST.CDS.1443))

38. Crotono betaine ABC transport (R_rxn05192)
   ATP [cytosol] + H2O [cytosol] + ctbt [extracellular space] => ADP [cytosol] + Phosphate [cytosol] + H+ [cytosol] + ctbt [cytosol]
   Genes: (Carnobacterium_maltaromaticum_A39_bc83__testmultiplegenomes.RAST.CDS.1628 or Carnobacterium_maltaromaticum_A39_bc83__testmultiplegenomes.RAST.CDS.1627 or Carnobacterium_maltaromaticum_A39_bc83__testmultiplegenomes.RAST.CDS.1169 or Carnobacterium_maltaromaticum_A39_bc83__testmultiplegenomes.RAST.CDS.1168) and (Carnobacterium_maltaromaticum_A39_bc83__testmultiplegenomes.RAST.CDS.1169 or Carnobacterium_maltaromaticum_A39_bc83__testmultiplegenomes.RAST.CDS.1168 or Carnobacterium_maltaromaticum_A39_bc83__testmultiplegenomes.RAST.CDS.1629) and (Carnobacterium_maltaromaticum_A39_bc83__testmultiplegenomes.RAST.CDS.1630 or Carnobacterium_maltaromaticum_A39_bc83__testmultiplegenomes.RAST.CDS.1171 or Carnobacterium_maltaromaticum_A39_bc83__testmultiplegenomes.RAST.CDS.1170)

39. Butyro betaine ABC transport (R_rxn05193)
   ATP [cytosol] + H2O [cytosol] + butb [extracellular space] => ADP [cytosol] + Phosphate [cytosol] + H+ [cytosol] + butb [cytosol]
   Genes: (Carnobacterium_maltaromaticum_A39_bc83__testmultiplegenomes.RAST.CDS.1171 or Carnobacterium_maltaromaticum_A39_bc83__testmultiplegenomes.RAST.CDS.1170 or Carnobacterium_maltaromaticum_A39_bc83__testmultiplegenomes.RAST.CDS.1630) and (Carnobacterium_maltaromaticum_A39_bc83__testmultiplegenomes.RAST.CDS.1169 or Carnobacterium_maltaromaticum_A39_bc83__testmultiplegenomes.RAST.CDS.1168 or Carnobacterium_maltaromaticum_A39_bc83__testmultiplegenomes.RAST.CDS.1629) and (Carnobacterium_maltaromaticum_A39_bc83__testmultiplegenomes.RAST.CDS.1169 or Carnobacterium_maltaromaticum_A39_bc83__testmultiplegenomes.RAST.CDS.1627 or Carnobacterium_maltaromaticum_A39_bc83__testmultiplegenomes.RAST.CDS.1168 or Carnobacterium_maltaromaticum_A39_bc83__testmultiplegenomes.RAST.CDS.1628)

40. ATP phosphohydrolase ferric ion transporting (R_rxn05195), EC 3.6.3.30, 7.2.2.e
   ATP [cytosol] + H2O [cytosol] + Iron (Fe3+) [extracellular space] => ADP [cytosol] + Phosphate [cytosol] + H+ [cytosol] + Iron (Fe3+) [cytosol]
   Genes: unknown gene

41. Uracil permease (R_rxn05197), EC 2.A.40.-.-
   H+ [extracellular space] + Uracil [extracellular space] <=> H+ [cytosol] + Uracil [cytosol]
   Genes: (Carnobacterium_maltaromaticum_A39_bc83__testmultiplegenomes.RAST.CDS.1954 or Carnobacterium_maltaromaticum_A39_bc83__testmultiplegenomes.RAST.CDS.1955) or (Carnobacterium_maltaromaticum_A39_bc83__testmultiplegenomes.RAST.CDS.1954 or Carnobacterium_maltaromaticum_A39_bc83__testmultiplegenomes.RAST.CDS.1955)

42. TRANS RXNBWI 115572cemaizeexpHYPOXANTHINE (R_rxn05201)
   H+ [extracellular space] + Hypoxanthine [extracellular space] <=> H+ [cytosol] + Hypoxanthine [cytosol]
   Genes: Carnobacterium_maltaromaticum_A39_bc83__testmultiplegenomes.RAST.CDS.1258 or (Carnobacterium_maltaromaticum_A39_bc83__testmultiplegenomes.RAST.CDS.3152 or Carnobacterium_maltaromaticum_A39_bc83__testmultiplegenomes.RAST.CDS.3151)

43. TRANS RXN 206ce (R_rxn05202), EC 2.A.40.-.-
   H+ [extracellular space] + Xanthine [extracellular space] <=> H+ [cytosol] + Xanthine [cytosol]
   Genes: Carnobacterium_maltaromaticum_A39_bc83__testmultiplegenomes.RAST.CDS.989